Metabolic pathways - Demequina sp. TMPB413 (part 2 of 5)
KEGG pathway dem01100
Organism: Demequina sp. TMPB413 (Prokaryotes > Bacteria > Actinomycetota > Demequina)
The steps and any description are KEGG's general ones. This genome's genes are matched to them by orthology.

[Coenzyme A biosynthesis, pantothenate => CoA (module M00120, complete in this genome)]
2. D-4'-Phosphopantothenate <=> (R)-4'-Phosphopantothenoyl-L-cysteine. CTP + D-4'-Phosphopantothenate + L-Cysteine <=> CMP + Diphosphate + (R)-4'-Phosphopantothenoyl-L-cysteine (R04231, EC 6.3.2.5). Catalysed by phosphopantothenoylcysteine decarboxylase / phosphopantothenate---cysteine ligase: coaBC (LGT36_004855).
3. (R)-4'-Phosphopantothenoyl-L-cysteine <=> Pantetheine 4'-phosphate. (R)-4'-Phosphopantothenoyl-L-cysteine <=> Pantetheine 4'-phosphate + CO2 (R03269, EC 4.1.1.36). Catalysed by phosphopantothenoylcysteine decarboxylase / phosphopantothenate---cysteine ligase: coaBC.
4. Pantetheine 4'-phosphate <=> Dephospho-CoA. ATP + Pantetheine 4'-phosphate <=> Diphosphate + Dephospho-CoA (R03035, EC 2.7.7.3). Catalysed by pantetheine-phosphate adenylyltransferase: coaD (LGT36_002635).
5. Dephospho-CoA <=> CoA. ATP + Dephospho-CoA <=> ADP + CoA (R00130, EC 2.7.1.24). Catalysed by dephospho-CoA kinase: coaE (LGT36_005340).

[Adenine ribonucleotide biosynthesis, IMP => ADP,ATP (module M00049, complete in this genome)]
1. IMP <=> N6-(1,2-Dicarboxyethyl)-AMP. GTP + IMP + L-Aspartate <=> GDP + Orthophosphate + N6-(1,2-Dicarboxyethyl)-AMP (R01135, EC 6.3.4.4). Catalysed by adenylosuccinate synthase: LGT36_010510.
2. N6-(1,2-Dicarboxyethyl)-AMP <=> AMP. N6-(1,2-Dicarboxyethyl)-AMP <=> Fumarate + AMP (R01083, EC 4.3.2.2). Catalysed by adenylosuccinate lyase: purB.
3. AMP <=> ADP. ATP + AMP <=> 2 ADP (R00127, EC 2.7.4.3). Catalysed by adenylate kinase: LGT36_000375.
4. ADP <=> ATP. ATP + NDP <=> ADP + Nucleoside triphosphate (R00331, EC 2.7.4.6). Catalysed by nucleoside-diphosphate kinase: ndk.

[UDP-Glc biosynthesis, Glc => UDP-Glc (module M00549, complete in this genome)]
1. alpha-D-Glucose <=> alpha-D-Glucose 6-phosphate. Reaction R01786 (LGT36_000765, LGT36_004315), as in step 1 of module M00001. Alternatively: Reaction R02189 (LGT36_004010), as in step 1 of module M00001.
2. alpha-D-Glucose 6-phosphate <=> D-Glucose 1-phosphate. D-Glucose 1-phosphate <=> alpha-D-Glucose 6-phosphate (R00959, EC 5.4.2.2). Catalysed by phosphoglucomutase: pgm (LGT36_010925).
3. D-Glucose 1-phosphate <=> UDP-glucose. UTP + D-Glucose 1-phosphate <=> Diphosphate + UDP-glucose (R00289, EC 2.7.7.9). Catalysed by UTP--glucose-1-phosphate uridylyltransferase: LGT36_012240.

[Glycine cleavage system (module M00621, complete in this genome)]
1. Glycine + Lipoylprotein <=> [Protein]-S8-aminomethyldihydrolipoyllysine + CO2 (R03425, EC 1.4.4.2). Catalysed by glycine cleavage system P protein (glycine dehydrogenase): gcvP (LGT36_011370).
2. [Protein]-S8-aminomethyldihydrolipoyllysine + Tetrahydrofolate <=> Dihydrolipoylprotein + 5,10-Methylenetetrahydrofolate + Ammonia (R04125, EC 2.1.2.10). Catalysed by glycine cleavage system T protein (aminomethyltransferase): gcvT (LGT36_011365).
3. Dihydrolipoylprotein <=> Lipoylprotein. Dihydrolipoylprotein + NAD+ <=> Lipoylprotein + NADH + H+ (R03815, EC 1.8.1.4). Catalysed by dihydrolipoyl dehydrogenase: lpdA.
4. From the substrate of step 2: Glycine + Tetrahydrofolate <=> Ammonia + 5,10-Methylenetetrahydrofolate. Glycine + Tetrahydrofolate + NAD+ <=> 5,10-Methylenetetrahydrofolate + Ammonia + CO2 + NADH + H+ (R01221, EC 1.4.1.27). Catalysed by glycine cleavage system P protein (glycine dehydrogenase): gcvP; dihydrolipoyl dehydrogenase: lpdA; glycine cleavage system T protein (aminomethyltransferase): gcvT; glycine cleavage system H protein: gcvH (LGT36_011360).

[Leucine biosynthesis, 2-oxoisovalerate => 2-oxoisocaproate (module M00432, complete in this genome)]
1. 3-Methyl-2-oxobutanoic acid + Acetyl-CoA <=> alpha-Isopropylmalate. alpha-Isopropylmalate + CoA <=> Acetyl-CoA + 3-Methyl-2-oxobutanoic acid + H2O (R01213, EC 2.3.3.13). Catalysed by 2-isopropylmalate synthase: cimA (LGT36_002385), leuA (LGT36_003370).
2. alpha-Isopropylmalate => (2R,3S)-3-Isopropylmalate. alpha-Isopropylmalate <=> 2-Isopropylmaleate + H2O (R03968, EC 4.2.1.33). Catalysed by 3-isopropylmalate/(R)-2-methylmalate dehydratase large subunit: leuC (LGT36_002520); 3-isopropylmalate/(R)-2-methylmalate dehydratase small subunit: leuD (LGT36_002525). Then: (2R,3S)-3-Isopropylmalate <=> 2-Isopropylmaleate + H2O (R04001, EC 4.2.1.33). Catalysed by 3-isopropylmalate/(R)-2-methylmalate dehydratase large subunit: leuC; 3-isopropylmalate/(R)-2-methylmalate dehydratase small subunit: leuD.
3. (2R,3S)-3-Isopropylmalate <=> 4-Methyl-2-oxopentanoate. (2R,3S)-3-Isopropylmalate + NAD+ <=> (2S)-2-Isopropyl-3-oxosuccinate + NADH + H+ (R04426, EC 1.1.1.85). Catalysed by 3-isopropylmalate dehydrogenase: LGT36_002225. Then: 4-Methyl-2-oxopentanoate + CO2 <=> (2S)-2-Isopropyl-3-oxosuccinate (R01652). Non-enzymatic.

[Pyruvate oxidation, pyruvate => acetyl-CoA (module M00307, complete in this genome)]
1. Pyruvate + Thiamin diphosphate => 2-(alpha-Hydroxyethyl)thiamine diphosphate. Pyruvate + Thiamin diphosphate <=> 2-(alpha-Hydroxyethyl)thiamine diphosphate + CO2 (R00014, EC 1.2.4.1, 2.2.1.6). Catalysed by pyruvate dehydrogenase E1 component: aceE (LGT36_003875); acetolactate synthase I/II/III large subunit: LGT36_002210; acetolactate synthase I/III small subunit: ilvN.
2. 2-(alpha-Hydroxyethyl)thiamine diphosphate + Enzyme N6-(lipoyl)lysine <=> [Dihydrolipoyllysine-residue acetyltransferase] S-acetyldihydrolipoyllysine + Thiamin diphosphate (R03270, EC 1.2.4.1). Catalysed by pyruvate dehydrogenase E1 component: aceE.
3. [Dihydrolipoyllysine-residue acetyltransferase] S-acetyldihydrolipoyllysine => Acetyl-CoA + Enzyme N6-(dihydrolipoyl)lysine. Acetyl-CoA + Enzyme N6-(dihydrolipoyl)lysine <=> CoA + [Dihydrolipoyllysine-residue acetyltransferase] S-acetyldihydrolipoyllysine (R02569, EC 2.3.1.12). Catalysed by pyruvate dehydrogenase E2 component (dihydrolipoyllysine-residue acetyltransferase): sucB (LGT36_004150).
Alternative to steps 1-3: Pyruvate <=> Acetyl-CoA. Pyruvate + CoA + NAD+ <=> Acetyl-CoA + CO2 + NADH + H+ (R00209, EC 1.2.1.104). Catalysed by pyruvate dehydrogenase E1 component: aceE; dihydrolipoyl dehydrogenase: lpdA; pyruvate dehydrogenase E2 component (dihydrolipoyllysine-residue acetyltransferase): sucB. Alternatively: 2 Reduced ferredoxin + Acetyl-CoA + CO2 + 2 H+ <=> 2 Oxidized ferredoxin + Pyruvate + CoA (R01196, EC 1.2.7.1). Catalysed by pyruvate-ferredoxin/flavodoxin oxidoreductase: LGT36_007875. Alternatively: Pyruvate + CoA + Oxidized flavodoxin <=> Acetyl-CoA + CO2 + Reduced flavodoxin (R10866, EC 1.2.8.1). Catalysed by pyruvate-ferredoxin/flavodoxin oxidoreductase: LGT36_007875.
4. Enzyme N6-(dihydrolipoyl)lysine <=> Enzyme N6-(lipoyl)lysine. Reaction R07618 (lpdA), as in step 6 of module M00009.

[dTDP-L-Rha biosynthesis, Glc-1P => dTDP-L-Rha (module M00793, complete in this genome)]
1. D-Glucose 1-phosphate <=> dTDP-glucose. dTTP + D-Glucose 1-phosphate <=> Diphosphate + dTDP-glucose (R02328, EC 2.7.7.24). Catalysed by glucose-1-phosphate thymidylyltransferase: rfbA (LGT36_011425).
2. dTDP-glucose <=> dTDP-4-oxo-6-deoxy-D-glucose. dTDP-glucose <=> dTDP-4-oxo-6-deoxy-D-glucose + H2O (R06513, EC 4.2.1.46). Catalysed by dTDP-glucose 4,6-dehydratase: rfbB (LGT36_011410).
3. dTDP-4-oxo-6-deoxy-D-glucose <=> dTDP-4-dehydro-beta-L-rhamnose (R06514, EC 5.1.3.13). Catalysed by dTDP-4-dehydrorhamnose 3,5-epimerase: LGT36_011415.
4. dTDP-4-dehydro-beta-L-rhamnose <=> dTDP-L-rhamnose. dTDP-L-rhamnose + NADP+ <=> dTDP-4-dehydro-beta-L-rhamnose + NADPH + H+ (R02777, EC 1.1.1.133). Catalysed by dTDP-4-dehydrorhamnose reductase: rfbD (LGT36_011420).

[Lipoic acid biosynthesis, plants and bacteria, octanoyl-ACP => dihydrolipoyl-E2/H (module M00881, complete in this genome)]
1. Octanoyl-[acp] <=> [Lipoyl-carrier protein E2]-N6-octanoyl-L-lysine. Octanoyl-[acp] + Lipoyl-carrier protein E2 <=> [Lipoyl-carrier protein E2]-N6-octanoyl-L-lysine + Acyl-carrier protein (R12427, EC 2.3.1.181). Catalysed by lipoyl(octanoyl) transferase: lipB (LGT36_004130).
2. [Lipoyl-carrier protein E2]-N6-octanoyl-L-lysine <=> Enzyme N6-(dihydrolipoyl)lysine. [Lipoyl-carrier protein E2]-N6-octanoyl-L-lysine + [Fe-S] cluster scaffold protein carrying a [4Fe-4S]2+ cluster + 2 S-Adenosyl-L-methionine + 2 Reduced [2Fe-2S] ferredoxin + 8 H+ <=> Enzyme N6-(dihydrolipoyl)lysine + [Fe-S] cluster scaffold protein + 2 Hydrogen sulfide + 4 Fe2+ + 2 L-Methionine + 2 5'-Deoxyadenosine + 2 Oxidized [2Fe-2S] ferredoxin (R12423, EC 2.8.1.8). Catalysed by lipoyl synthase: lipA (LGT36_004125).
3. From the substrate of step 1: Octanoyl-[acp] <=> [Glycine cleavage system H]-N6-octanoyl-L-lysine. Octanoyl-[acp] + Glycine cleavage system H <=> [Glycine cleavage system H]-N6-octanoyl-L-lysine + Acyl-carrier protein (R12428, EC 2.3.1.181). Catalysed by lipoyl(octanoyl) transferase: lipB.
4. [Glycine cleavage system H]-N6-octanoyl-L-lysine <=> Dihydrolipoylprotein. [Glycine cleavage system H]-N6-octanoyl-L-lysine + [Fe-S] cluster scaffold protein carrying a [4Fe-4S]2+ cluster + 2 S-Adenosyl-L-methionine + 2 Reduced [2Fe-2S] ferredoxin + 8 H+ <=> Dihydrolipoylprotein + [Fe-S] cluster scaffold protein + 2 Hydrogen sulfide + 4 Fe2+ + 2 L-Methionine + 2 5'-Deoxyadenosine + 2 Oxidized [2Fe-2S] ferredoxin (R12424, EC 2.8.1.8). Catalysed by lipoyl synthase: lipA.

[Serine biosynthesis, glycerate-3P => serine (module M00020, complete in this genome)]
1. 3-Phospho-D-glycerate <=> 3-Phosphonooxypyruvate. 3-Phospho-D-glycerate + NAD+ <=> 3-Phosphonooxypyruvate + NADH + H+ (R01513, EC 1.1.1.95). Catalysed by D-3-phosphoglycerate dehydrogenase / 2-oxoglutarate reductase: serA (LGT36_006545).
2. 3-Phosphonooxypyruvate <=> O-Phospho-L-serine. O-Phospho-L-serine + 2-Oxoglutarate <=> 3-Phosphonooxypyruvate + L-Glutamate (R04173, EC 2.6.1.52). Catalysed by phosphoserine aminotransferase: serC (LGT36_009160).
3. O-Phospho-L-serine <=> L-Serine. O-Phospho-L-serine + H2O <=> L-Serine + Orthophosphate (R00582, EC 3.1.3.3). Catalysed by phosphoserine phosphatase: serB (LGT36_005670).

[Proline biosynthesis, glutamate => proline (module M00015, complete in this genome)]
1. L-Glutamate <=> L-Glutamyl 5-phosphate. ATP + L-Glutamate <=> ADP + L-Glutamyl 5-phosphate (R00239, EC 2.7.2.11). Catalysed by glutamate 5-kinase: proB (LGT36_002710).
2. L-Glutamyl 5-phosphate <=> L-Glutamate 5-semialdehyde. L-Glutamate 5-semialdehyde + Orthophosphate + NADP+ <=> L-Glutamyl 5-phosphate + NADPH + H+ (R03313, EC 1.2.1.41). Catalysed by glutamate-5-semialdehyde dehydrogenase: LGT36_002720.
3. L-Glutamate 5-semialdehyde <=> (S)-1-Pyrroline-5-carboxylate. L-Glutamate 5-semialdehyde <=> (S)-1-Pyrroline-5-carboxylate + H2O (R03314). Non-enzymatic.
4. (S)-1-Pyrroline-5-carboxylate <=> L-Proline. L-Proline + NADP+ <=> (S)-1-Pyrroline-5-carboxylate + NADPH + H+ (R01251, EC 1.5.1.2). Catalysed by pyrroline-5-carboxylate reductase: proC (LGT36_013195).

[Dissimilatory nitrate reduction, nitrate => ammonia (module M00530, complete in this genome)]
1. Nitrate <=> Nitrite. Nitrite + Acceptor + H2O <=> Nitrate + Reduced acceptor (R00798, EC 1.7.99.-). Catalysed by assimilatory nitrate reductase electron transfer subunit: LGT36_002955; nitrate reductase / nitrite oxidoreductase, alpha subunit: LGT36_003155; nitrate reductase / nitrite oxidoreductase, beta subunit: narH (LGT36_003150); assimilatory nitrate reductase catalytic subunit: LGT36_002950; nitrate reductase gamma subunit: narI (LGT36_003140). Alternatively: Nitrate + Hydroquinone <=> Nitrite + Quinone + H2O (R09497, EC 1.7.5.1). Catalysed by nitrate reductase / nitrite oxidoreductase, alpha subunit: LGT36_003155; nitrate reductase / nitrite oxidoreductase, beta subunit: narH; nitrate reductase gamma subunit: narI.
2. Nitrite <=> Ammonia. Ammonia + 3 NAD+ + 2 H2O <=> Nitrite + 3 NADH + 3 H+ (R00787, EC 1.7.1.15). Catalysed by nitrite reductase (NADH) large subunit: nirB (LGT36_002960); nitrite reductase (NADH) small subunit: nirD (LGT36_002965).

[GDP-Man biosynthesis, Fru-6P => GDP-Man (module M01000, complete in this genome)]
1. D-Fructose 6-phosphate <=> D-Mannose 6-phosphate. D-Mannose 6-phosphate <=> D-Fructose 6-phosphate (R00772, EC 5.3.1.8). Catalysed by mannose-6-phosphate isomerase: manA (LGT36_009155).
2. D-Mannose 6-phosphate <=> D-Mannose 1-phosphate (R01818, EC 5.4.2.8). Catalysed by phosphomannomutase: LGT36_001095, LGT36_008210.
3. D-Mannose 1-phosphate <=> GDP-mannose. GTP + D-Mannose 1-phosphate <=> Diphosphate + GDP-mannose (R00885, EC 2.7.7.13). Catalysed by mannose-1-phosphate guanylyltransferase: LGT36_008305.

[Cysteine biosynthesis, serine => cysteine (module M00021, complete in this genome)]
1. L-Serine <=> O-Acetyl-L-serine. L-Serine + Acetyl-CoA <=> O-Acetyl-L-serine + CoA (R00586, EC 2.3.1.30). Catalysed by serine O-acetyltransferase: cysE (LGT36_007440).
2. O-Acetyl-L-serine + Hydrogen sulfide <=> L-Cysteine. O-Acetyl-L-serine + Hydrogen sulfide <=> L-Cysteine + Acetate (R00897, EC 2.5.1.47). Catalysed by cysteine synthase: cysK (LGT36_007435).

[Phosphate acetyltransferase-acetate kinase pathway, acetyl-CoA => acetate (module M00579, complete in this genome)]
1. Acetyl-CoA <=> Acetyl phosphate. Acetyl-CoA + Orthophosphate <=> CoA + Acetyl phosphate (R00230, EC 2.3.1.8). Catalysed by phosphate acetyltransferase: pta (LGT36_000605).
2. Acetyl phosphate <=> Acetate. ATP + Acetate <=> ADP + Acetyl phosphate (R00315, EC 2.7.2.1). Catalysed by acetate kinase: LGT36_000600.

[Proline degradation, proline => glutamate (module M00970, complete in this genome)]
1. L-Proline <=> (S)-1-Pyrroline-5-carboxylate. L-Proline + Quinone <=> (S)-1-Pyrroline-5-carboxylate + Hydroquinone (R01253, EC 1.5.5.2). Catalysed by RHH-type transcriptional regulator, proline utilization regulon repressor / proline dehydrogenase / delta 1-pyrroline-5-carboxylate dehydrogenase: LGT36_005050.
2. (S)-1-Pyrroline-5-carboxylate <=> L-Glutamate 5-semialdehyde. L-Glutamate 5-semialdehyde <=> (S)-1-Pyrroline-5-carboxylate + H2O (R03314). Non-enzymatic.
3. L-Glutamate 5-semialdehyde <=> L-Glutamate. L-Glutamate 5-semialdehyde + NADP+ + H2O <=> L-Glutamate + NADPH + H+ (R13148, EC 1.2.1.88). Catalysed by RHH-type transcriptional regulator, proline utilization regulon repressor / proline dehydrogenase / delta 1-pyrroline-5-carboxylate dehydrogenase: LGT36_005050.

[UDP-Galf biosynthesis, UDP-Glc => UDP-Galf (module M01004, complete in this genome)]
1. UDP-glucose <=> UDP-alpha-D-galactose (R00291, EC 5.1.3.2). Catalysed by UDP-glucose 4-epimerase: galE (LGT36_001690), LGT36_011400, LGT36_013705.
2. UDP-alpha-D-galactose <=> UDP-alpha-D-galactofuranose (R00505, EC 5.4.99.9). Catalysed by UDP-galactopyranose mutase: glf (LGT36_008105).

[Tetrahydrofolate biosynthesis, GTP => THF (module M00126, partly present)]
1. GTP <=> Formamidopyrimidine nucleoside triphosphate. GTP + H2O <=> Formamidopyrimidine nucleoside triphosphate (R00428, EC 3.5.4.16). Catalysed by GTP cyclohydrolase IA: folE (LGT36_009480).
2. Formamidopyrimidine nucleoside triphosphate <=> 2,5-Diaminopyrimidine nucleoside triphosphate. Formamidopyrimidine nucleoside triphosphate + H2O <=> 2,5-Diaminopyrimidine nucleoside triphosphate + Formate (R05046, EC 3.5.4.16). Catalysed by GTP cyclohydrolase IA: folE.
3. 2,5-Diaminopyrimidine nucleoside triphosphate <=> 2,5-Diamino-6-(5'-triphosphoryl-3',4'-trihydroxy-2'-oxopentyl)-amino-4-oxopyrimidine (R05048, EC 3.5.4.16). Catalysed by GTP cyclohydrolase IA: folE.
4. 2,5-Diamino-6-(5'-triphosphoryl-3',4'-trihydroxy-2'-oxopentyl)-amino-4-oxopyrimidine <=> 7,8-Dihydroneopterin 3'-triphosphate. 7,8-Dihydroneopterin 3'-triphosphate + H2O <=> 2,5-Diamino-6-(5'-triphosphoryl-3',4'-trihydroxy-2'-oxopentyl)-amino-4-oxopyrimidine (R04639, EC 3.5.4.16). Catalysed by GTP cyclohydrolase IA: folE.
5. 7,8-Dihydroneopterin 3'-triphosphate <=> Dihydroneopterin phosphate. Reaction R04638. No gene is listed for this step.
6. Dihydroneopterin phosphate <=> 7,8-Dihydroneopterin. Reaction R04621. No gene is listed for this step.
7. 7,8-Dihydroneopterin <=> 6-(Hydroxymethyl)-7,8-dihydropterin. 7,8-Dihydroneopterin <=> Glycolaldehyde + 6-(Hydroxymethyl)-7,8-dihydropterin (R03504, EC 4.1.2.25). Catalysed by dihydroneopterin aldolase / 2-amino-4-hydroxy-6-hydroxymethyldihydropteridine diphosphokinase: folK (LGT36_009470).
8. 6-(Hydroxymethyl)-7,8-dihydropterin <=> 6-Hydroxymethyl-7,8-dihydropterin diphosphate. ATP + 6-(Hydroxymethyl)-7,8-dihydropterin <=> AMP + 6-Hydroxymethyl-7,8-dihydropterin diphosphate (R03503, EC 2.7.6.3). Catalysed by dihydroneopterin aldolase / 2-amino-4-hydroxy-6-hydroxymethyldihydropteridine diphosphokinase: folK.
9. From the product of step 7: 6-(Hydroxymethyl)-7,8-dihydropterin <=> Dihydropteroate. 6-(Hydroxymethyl)-7,8-dihydropterin + 4-Aminobenzoate <=> Dihydropteroate + H2O (R03066, EC 2.5.1.15). Catalysed by dihydropteroate synthase: folP (LGT36_009475).
10. From the product of step 8: 6-Hydroxymethyl-7,8-dihydropterin diphosphate <=> Dihydropteroate. 6-Hydroxymethyl-7,8-dihydropterin diphosphate + 4-Aminobenzoate <=> Diphosphate + Dihydropteroate (R03067, EC 2.5.1.15). Catalysed by dihydropteroate synthase: folP.
11. Dihydropteroate <=> Dihydrofolate. ATP + Dihydropteroate + L-Glutamate <=> ADP + Orthophosphate + Dihydrofolate (R02237, EC 6.3.2.12, 6.3.2.17). Catalysed by dihydrofolate synthase / folylpolyglutamate synthase: LGT36_007120.
12. Dihydrofolate <=> Tetrahydrofolate. Tetrahydrofolate + NAD+ <=> Dihydrofolate + NADH + H+ (R00936, EC 1.5.1.3). Catalysed by dihydrofolate reductase: LGT36_006705. Alternatively: Tetrahydrofolate + NADP+ <=> Dihydrofolate + NADPH + H+ (R00939, EC 1.5.1.3). Catalysed by dihydrofolate reductase: LGT36_006705.

[Reductive citrate cycle (Arnon-Buchanan cycle) (module M00173, partly present)]
1. Acetyl-CoA <=> Pyruvate. Reaction R01196 (LGT36_007875), as in the alternative to steps 1-3 of module M00307. Alternatively: Reaction R10866 (LGT36_007875), as in the alternative to steps 1-3 of module M00307.
2. Pyruvate <=> Phosphoenolpyruvate. ATP + Pyruvate + Orthophosphate <=> AMP + Phosphoenolpyruvate + Diphosphate (R00206, EC 2.7.9.1). Catalysed by pyruvate, orthophosphate dikinase: ppdK (LGT36_005165).
3. Phosphoenolpyruvate <=> Oxaloacetate. Reaction R00345. No gene is listed for this step.
Alternative to steps 2-3: Pyruvate <=> Oxaloacetate. ATP + Pyruvate + HCO3- <=> ADP + Orthophosphate + Oxaloacetate (R00344, EC 6.4.1.1). Catalysed by pyruvate carboxylase: LGT36_004975.
4. Oxaloacetate <=> (S)-Malate. Reaction R00342 (LGT36_000735), as in step 10 of module M00009.
5. (S)-Malate <=> Fumarate. Reaction R01082 (LGT36_008645), as in step 9 of module M00009.
6. Fumarate <=> Succinate. Reaction R02164 (sdhA, LGT36_008325, sdhC, LGT36_008315), as in step 8 of module M00009.
7. Succinate <=> Succinyl-CoA. Reaction R00405 (sucD, sucC), as in step 7 of module M00009.
8. Succinyl-CoA <=> 2-Oxoglutarate. Reaction R01197. No gene is listed for this step.
9. 2-Oxoglutarate <=> Isocitrate. Reaction R00267 (LGT36_000730), as in step 3 of module M00009.
10. Isocitrate <=> cis-Aconitate. Reaction R01900 (LGT36_004460), as in step 2 of module M00009.
11. cis-Aconitate <=> Citrate. Reaction R01325 (LGT36_004460), as in step 2 of module M00009.
12. Citrate <=> (3S)-Citryl-CoA. Reaction R01322. No gene is listed for this step.
13. (3S)-Citryl-CoA <=> Oxaloacetate + Acetyl-CoA. Reaction R00354. No gene is listed for this step.

[Heme biosynthesis, plants and bacteria, glutamate => heme (module M00121, partly present)]
1. L-Glutamate <=> L-Glutamyl-tRNA(Glu). tRNA(Glu) + L-Glutamate + ATP <=> L-Glutamyl-tRNA(Glu) + Diphosphate + AMP (R05578, EC 6.1.1.17). Catalysed by glutamyl-tRNA synthetase: gltX (LGT36_002455).
2. L-Glutamyl-tRNA(Glu) <=> (S)-4-Amino-5-oxopentanoate. Reaction R04109 (LGT36_008675), as in step 1 of module M00846.
3. (S)-4-Amino-5-oxopentanoate <=> 5-Aminolevulinate. Reaction R02272 (LGT36_002940), as in step 2 of module M00846.
4. 5-Aminolevulinate <=> Porphobilinogen. Reaction R00036 (hemB), as in step 3 of module M00846.
5. Porphobilinogen <=> Hydroxymethylbilane. Reaction R00084 (hemC), as in step 4 of module M00846.
6. Hydroxymethylbilane <=> Uroporphyrinogen III. Reaction R03165 (LGT36_002975), as in step 5 of module M00846.
7. Uroporphyrinogen III <=> Coproporphyrinogen III. Uroporphyrinogen III <=> Coproporphyrinogen III + 4 CO2 (R03197, EC 4.1.1.37). Catalysed by uroporphyrinogen decarboxylase: hemE (LGT36_008670).
8. Coproporphyrinogen III <=> Protoporphyrinogen IX. Reaction R03220 or R06895. No gene is listed for this step.
9. Protoporphyrinogen IX <=> Protoporphyrin. Protoporphyrinogen IX + 3 Oxygen <=> Protoporphyrin + 3 Hydrogen peroxide (R03222, EC 1.3.3.4). Catalysed by protoporphyrinogen/coproporphyrinogen III oxidase: hemG (LGT36_003820), LGT36_008665. Alternatively: Protoporphyrinogen IX + 3 Quinone <=> Protoporphyrin + 3 Hydroquinone (R09489, EC 1.3.5.3). Catalysed by menaquinone-dependent protoporphyrinogen oxidase: LGT36_004970.
10. Protoporphyrin <=> Heme. Protoporphyrin + Fe2+ <=> Heme + 2 H+ (R00310, EC 4.98.1.1). Catalysed by protoporphyrin/coproporphyrin ferrochelatase: LGT36_008655.

[Riboflavin biosynthesis, plants and bacteria, GTP => riboflavin/FMN/FAD (module M00125, partly present)]
1. GTP <=> 2,5-Diamino-6-(5-phospho-D-ribosylamino)pyrimidin-4(3H)-one. GTP + 4 H2O <=> Formate + 2,5-Diamino-6-(5-phospho-D-ribosylamino)pyrimidin-4(3H)-one + 2 Orthophosphate (R00425, EC 3.5.4.25). Catalysed by 3,4-dihydroxy 2-butanone 4-phosphate synthase / GTP cyclohydrolase II: ribB (LGT36_004900).
2. 2,5-Diamino-6-(5-phospho-D-ribosylamino)pyrimidin-4(3H)-one <=> 5-Amino-6-(5'-phosphoribosylamino)uracil. 2,5-Diamino-6-(5-phospho-D-ribosylamino)pyrimidin-4(3H)-one + H2O <=> 5-Amino-6-(5'-phosphoribosylamino)uracil + Ammonia (R03459, EC 3.5.4.26). Catalysed by diaminohydroxyphosphoribosylaminopyrimidine deaminase / 5-amino-6-(5-phosphoribosylamino)uracil reductase: ribD (LGT36_004890).
3. 5-Amino-6-(5'-phosphoribosylamino)uracil <=> 5-Amino-6-(5'-phospho-D-ribitylamino)uracil. 5-Amino-6-(5'-phospho-D-ribitylamino)uracil + NADP+ <=> 5-Amino-6-(5'-phosphoribosylamino)uracil + NADPH + H+ (R03458, EC 1.1.1.193). Catalysed by diaminohydroxyphosphoribosylaminopyrimidine deaminase / 5-amino-6-(5-phosphoribosylamino)uracil reductase: ribD.
4. 5-Amino-6-(5'-phospho-D-ribitylamino)uracil <=> 5-Amino-6-(1-D-ribitylamino)uracil. Reaction R07280. No gene is listed for this step.
5. New starting compound: D-Ribulose 5-phosphate <=> L-3,4-Dihydroxybutan-2-one 4-phosphate. D-Ribulose 5-phosphate <=> L-3,4-Dihydroxybutan-2-one 4-phosphate + Formate (R07281, EC 4.1.99.12). Catalysed by 3,4-dihydroxy 2-butanone 4-phosphate synthase / GTP cyclohydrolase II: ribB.
6. 5-Amino-6-(1-D-ribitylamino)uracil + L-3,4-Dihydroxybutan-2-one 4-phosphate <=> 6,7-Dimethyl-8-(D-ribityl)lumazine. 5-Amino-6-(1-D-ribitylamino)uracil + L-3,4-Dihydroxybutan-2-one 4-phosphate <=> 6,7-Dimethyl-8-(D-ribityl)lumazine + 2 H2O + Orthophosphate (R04457, EC 2.5.1.78). Catalysed by 6,7-dimethyl-8-ribityllumazine synthase: ribH (LGT36_004905).
7. 6,7-Dimethyl-8-(D-ribityl)lumazine <=> Riboflavin. 2 6,7-Dimethyl-8-(D-ribityl)lumazine <=> Riboflavin + 5-Amino-6-(1-D-ribitylamino)uracil (R00066, EC 2.5.1.9). Catalysed by riboflavin synthase: LGT36_004895.
8. Riboflavin <=> FMN. ATP + Riboflavin <=> ADP + FMN (R00549, EC 2.7.1.26). Catalysed by riboflavin kinase / FMN adenylyltransferase: LGT36_006780.
9. FMN <=> FAD. ATP + FMN <=> Diphosphate + FAD (R00161, EC 2.7.7.2). Catalysed by riboflavin kinase / FMN adenylyltransferase: LGT36_006780.

[Methionine biosynthesis, aspartate => homoserine => methionine (module M00017, partly present)]
1. L-Aspartate <=> 4-Phospho-L-aspartate. Reaction R00480 (LGT36_013375), as in step 1 of module M00016.
2. 4-Phospho-L-aspartate <=> L-Aspartate 4-semialdehyde. Reaction R02291 (LGT36_013370), as in step 2 of module M00016.
3. L-Aspartate 4-semialdehyde <=> L-Homoserine. Reaction R01773 (LGT36_001505), as in step 3 of module M00018. Alternatively: Reaction R01775 (LGT36_001505), as in step 3 of module M00018.
4. L-Homoserine <=> O-Succinyl-L-homoserine. Succinyl-CoA + L-Homoserine <=> CoA + O-Succinyl-L-homoserine (R01777, EC 2.3.1.46). Catalysed by homoserine O-acetyltransferase/O-succinyltransferase: LGT36_009520, LGT36_009530.
5. O-Succinyl-L-homoserine <=> L-Cystathionine. Reaction R03260. No gene is listed for this step.
6. From the product of step 3: L-Homoserine <=> O-Phospho-L-homoserine. Reaction R01771 (thrB), as in step 4 of module M00018.
7. O-Phospho-L-homoserine <=> L-Cystathionine. Reaction R13363. No gene is listed for this step.
8. L-Cystathionine <=> L-Homocysteine. L-Cystathionine + H2O <=> L-Homocysteine + Ammonia + Pyruvate (R01286, EC 4.4.1.13). Catalysed by cysteine-S-conjugate beta-lyase: LGT36_010975.
9. L-Homocysteine <=> L-Methionine. 5-Methyltetrahydropteroyltri-L-glutamate + L-Homocysteine <=> Tetrahydropteroyltri-L-glutamate + L-Methionine (R04405, EC 2.1.1.14). Catalysed by 5-methyltetrahydropteroyltriglutamate--homocysteine methyltransferase: metE (LGT36_011095).

[C5 isoprenoid biosynthesis, non-mevalonate pathway (module M00096, partly present)]
1. D-Glyceraldehyde 3-phosphate + Pyruvate <=> 1-Deoxy-D-xylulose 5-phosphate. Pyruvate + D-Glyceraldehyde 3-phosphate <=> 1-Deoxy-D-xylulose 5-phosphate + CO2 (R05636, EC 2.2.1.7). Catalysed by 1-deoxy-D-xylulose-5-phosphate synthase: dxs (LGT36_004465).
2. 1-Deoxy-D-xylulose 5-phosphate <=> 2-C-Methyl-D-erythritol 4-phosphate. 2-C-Methyl-D-erythritol 4-phosphate + NADP+ <=> 1-Deoxy-D-xylulose 5-phosphate + NADPH + H+ (R05688, EC 1.1.1.267). Catalysed by 1-deoxy-D-xylulose-5-phosphate reductoisomerase: dxr (LGT36_006870).
3. 2-C-Methyl-D-erythritol 4-phosphate <=> 4-(Cytidine 5'-diphospho)-2-C-methyl-D-erythritol. 2-C-Methyl-D-erythritol 4-phosphate + CTP <=> 4-(Cytidine 5'-diphospho)-2-C-methyl-D-erythritol + Diphosphate (R05633, EC 2.7.7.60). Catalysed by 2-C-methyl-D-erythritol 4-phosphate cytidylyltransferase: ispD (LGT36_009310).
4. 4-(Cytidine 5'-diphospho)-2-C-methyl-D-erythritol <=> 2-Phospho-4-(cytidine 5'-diphospho)-2-C-methyl-D-erythritol. 4-(Cytidine 5'-diphospho)-2-C-methyl-D-erythritol + ATP <=> 2-Phospho-4-(cytidine 5'-diphospho)-2-C-methyl-D-erythritol + ADP (R05634, EC 2.7.1.148). Catalysed by 4-diphosphocytidyl-2-C-methyl-D-erythritol kinase: LGT36_008855.
5. 2-Phospho-4-(cytidine 5'-diphospho)-2-C-methyl-D-erythritol <=> 2-C-Methyl-D-erythritol 2,4-cyclodiphosphate. 2-Phospho-4-(cytidine 5'-diphospho)-2-C-methyl-D-erythritol <=> 2-C-Methyl-D-erythritol 2,4-cyclodiphosphate + CMP (R05637, EC 4.6.1.12). Catalysed by 2-C-methyl-D-erythritol 2,4-cyclodiphosphate synthase: ispF (LGT36_009305).
6. 2-C-Methyl-D-erythritol 2,4-cyclodiphosphate <=> 1-Hydroxy-2-methyl-2-butenyl 4-diphosphate. 2-C-Methyl-D-erythritol 2,4-cyclodiphosphate + 2 Reduced ferredoxin <=> 1-Hydroxy-2-methyl-2-butenyl 4-diphosphate + H2O + 2 Oxidized ferredoxin (R08689, EC 1.17.7.1). Catalysed by (E)-4-hydroxy-3-methylbut-2-enyl-diphosphate synthase: ispG (LGT36_006860). Alternatively: 1-Hydroxy-2-methyl-2-butenyl 4-diphosphate + H2O + Oxidized flavodoxin <=> 2-C-Methyl-D-erythritol 2,4-cyclodiphosphate + Reduced flavodoxin (R10859, EC 1.17.7.3). Catalysed by (E)-4-hydroxy-3-methylbut-2-enyl-diphosphate synthase: ispG.
7. 1-Hydroxy-2-methyl-2-butenyl 4-diphosphate <=> Isopentenyl diphosphate. 1-Hydroxy-2-methyl-2-butenyl 4-diphosphate + 2 Reduced ferredoxin + 2 H+ <=> Isopentenyl diphosphate + 2 Oxidized ferredoxin + H2O (R05884, EC 1.17.7.4). Catalysed by 4-hydroxy-3-methylbut-2-en-1-yl diphosphate reductase: LGT36_008615.
8. Isopentenyl diphosphate <=> Dimethylallyl diphosphate. Reaction R01123. No gene is listed for this step.

[Heme biosynthesis, bacteria, glutamyl-tRNA => coproporphyrin III => heme (module M00926, partly present)]
1. L-Glutamyl-tRNA(Glu) <=> (S)-4-Amino-5-oxopentanoate. Reaction R04109 (LGT36_008675), as in step 1 of module M00846.
2. (S)-4-Amino-5-oxopentanoate <=> 5-Aminolevulinate. Reaction R02272 (LGT36_002940), as in step 2 of module M00846.
3. 5-Aminolevulinate <=> Porphobilinogen. Reaction R00036 (hemB), as in step 3 of module M00846.
4. Porphobilinogen <=> Hydroxymethylbilane. Reaction R00084 (hemC), as in step 4 of module M00846.
5. Hydroxymethylbilane <=> Uroporphyrinogen III. Reaction R03165 (LGT36_002975), as in step 5 of module M00846.
6. Uroporphyrinogen III <=> Coproporphyrinogen III. Reaction R03197 (hemE), as in step 7 of module M00121.
7. Coproporphyrinogen III <=> Coproporphyrin III. Coproporphyrinogen III + 3 Oxygen <=> Coproporphyrin III + 3 Hydrogen peroxide (R04178, EC 1.3.3.15). Catalysed by protoporphyrinogen/coproporphyrinogen III oxidase: hemG, LGT36_008665.
8. Coproporphyrin III <=> Fe-coproporphyrin III. Fe-coproporphyrin III + 2 H+ <=> Coproporphyrin III + Fe2+ (R11329, EC 4.99.1.9). Catalysed by protoporphyrin/coproporphyrin ferrochelatase: LGT36_008655.
9. Fe-coproporphyrin III <=> Heme. Reaction R11522. No gene is listed for this step.

[Shikimate pathway, phosphoenolpyruvate + erythrose-4P => chorismate (module M00022, partly present)]
1. Phosphoenolpyruvate + D-Erythrose 4-phosphate <=> 2-Dehydro-3-deoxy-D-arabino-heptonate 7-phosphate. Phosphoenolpyruvate + D-Erythrose 4-phosphate + H2O <=> 2-Dehydro-3-deoxy-D-arabino-heptonate 7-phosphate + Orthophosphate (R01826, EC 2.5.1.54). Catalysed by 3-deoxy-7-phosphoheptulonate synthase: LGT36_004330.
2. 2-Dehydro-3-deoxy-D-arabino-heptonate 7-phosphate <=> 3-Dehydroquinate. 2-Dehydro-3-deoxy-D-arabino-heptonate 7-phosphate <=> 3-Dehydroquinate + Orthophosphate (R03083, EC 4.2.3.4). Catalysed by 3-dehydroquinate synthase: aroB (LGT36_004785).
3. 3-Dehydroquinate <=> 3-Dehydroshikimate. 3-Dehydroquinate <=> 3-Dehydroshikimate + H2O (R03084, EC 4.2.1.10). Catalysed by 3-dehydroquinate dehydratase II: LGT36_004790.
4. 3-Dehydroshikimate <=> Shikimate. Reaction R02413. No gene is listed for this step.
5. Shikimate <=> Shikimate 3-phosphate. ATP + Shikimate <=> ADP + Shikimate 3-phosphate (R02412, EC 2.7.1.71). Catalysed by shikimate kinase: LGT36_004780.
6. Shikimate 3-phosphate <=> 5-O-(1-Carboxyvinyl)-3-phosphoshikimate. Phosphoenolpyruvate + Shikimate 3-phosphate <=> Orthophosphate + 5-O-(1-Carboxyvinyl)-3-phosphoshikimate (R03460, EC 2.5.1.19). Catalysed by 3-phosphoshikimate 1-carboxyvinyltransferase: aroA (LGT36_001300).
7. 5-O-(1-Carboxyvinyl)-3-phosphoshikimate <=> Chorismate. 5-O-(1-Carboxyvinyl)-3-phosphoshikimate <=> Chorismate + Orthophosphate (R01714, EC 4.2.3.5). Catalysed by chorismate synthase: aroC (LGT36_004775).

[Tryptophan biosynthesis, chorismate => tryptophan (module M00023, partly present)]
1. Chorismate <=> Anthranilate. Chorismate + Ammonia <=> Anthranilate + Pyruvate + H2O (R00985, EC 4.1.3.27). Catalysed by anthranilate synthase component I: LGT36_005490. Alternatively: Chorismate + L-Glutamine <=> Anthranilate + Pyruvate + L-Glutamate (R00986, EC 4.1.3.27). Catalysed by anthranilate synthase component I: LGT36_005490.
2. Anthranilate <=> N-(5-Phospho-D-ribosyl)anthranilate. N-(5-Phospho-D-ribosyl)anthranilate + Diphosphate <=> Anthranilate + 5-Phospho-alpha-D-ribose 1-diphosphate (R01073, EC 2.4.2.18). Catalysed by anthranilate phosphoribosyltransferase: trpD (LGT36_004300).
3. N-(5-Phospho-D-ribosyl)anthranilate <=> 1-(2-Carboxyphenylamino)-1-deoxy-D-ribulose 5-phosphate (R03509, EC 5.3.1.24). Catalysed by phosphoribosyl isomerase A: priA.
4. 1-(2-Carboxyphenylamino)-1-deoxy-D-ribulose 5-phosphate <=> Indoleglycerol phosphate. 1-(2-Carboxyphenylamino)-1-deoxy-D-ribulose 5-phosphate <=> Indoleglycerol phosphate + CO2 + H2O (R03508, EC 4.1.1.48). Catalysed by indole-3-glycerol phosphate synthase: trpC (LGT36_005470).
5. Indoleglycerol phosphate <=> L-Tryptophan. L-Serine + Indoleglycerol phosphate <=> L-Tryptophan + D-Glyceraldehyde 3-phosphate + H2O (R02722, EC 4.2.1.20). Catalysed by tryptophan synthase alpha chain: trpA (LGT36_005460); tryptophan synthase beta chain: trpB (LGT36_005465), trpB (LGT36_009960).

[De novo pyrimidine biosynthesis, glutamine (+ PRPP) => UMP (module M00051, partly present)]
1. L-Glutamine <=> Carbamoyl phosphate. Reaction R00575 (carB, carA), as in step 2 of module M00978.
2. Carbamoyl phosphate <=> N-Carbamoyl-L-aspartate. Carbamoyl phosphate + L-Aspartate <=> Orthophosphate + N-Carbamoyl-L-aspartate (R01397, EC 2.1.3.2). Catalysed by aspartate carbamoyltransferase catalytic subunit: LGT36_004815.
3. N-Carbamoyl-L-aspartate <=> (S)-Dihydroorotate. (S)-Dihydroorotate + H2O <=> N-Carbamoyl-L-aspartate (R01993, EC 3.5.2.3). Catalysed by dihydroorotase: LGT36_004820.
4. (S)-Dihydroorotate <=> Orotate. (S)-Dihydroorotate + Quinone <=> Orotate + Hydroquinone (R01868, EC 1.3.5.2). Catalysed by dihydroorotate dehydrogenase: LGT36_004170.
5. Orotate + 5-Phospho-alpha-D-ribose 1-diphosphate <=> Orotidine 5'-phosphate. Orotidine 5'-phosphate + Diphosphate <=> Orotate + 5-Phospho-alpha-D-ribose 1-diphosphate (R01870, EC 2.4.2.10). Catalysed by orotate phosphoribosyltransferase: pyrE (LGT36_010570).
6. Orotidine 5'-phosphate <=> UMP. Orotidine 5'-phosphate <=> UMP + CO2 (R00965, EC 4.1.1.23). Catalysed by orotidine-5'-phosphate decarboxylase: pyrF (LGT36_004835).

[Menaquinone biosynthesis, chorismate (+ polyprenyl-PP) => menaquinol (module M00116, partly present)]
1. Chorismate <=> Isochorismate (R01717, EC 5.4.4.2). Catalysed by isochorismate synthase: LGT36_013860.
2. Isochorismate <=> 2-Succinyl-5-enolpyruvyl-6-hydroxy-3-cyclohexene-1-carboxylate. Isochorismate + 2-Oxoglutarate <=> 2-Succinyl-5-enolpyruvyl-6-hydroxy-3-cyclohexene-1-carboxylate + CO2 (R08165, EC 2.2.1.9). Catalysed by 2-succinyl-5-enolpyruvyl-6-hydroxy-3-cyclohexene-1-carboxylate synthase: menD (LGT36_013850).
3. 2-Succinyl-5-enolpyruvyl-6-hydroxy-3-cyclohexene-1-carboxylate <=> (1R,6R)-6-Hydroxy-2-succinylcyclohexa-2,4-diene-1-carboxylate. Reaction R08166. No gene is listed for this step.
4. (1R,6R)-6-Hydroxy-2-succinylcyclohexa-2,4-diene-1-carboxylate <=> 2-Succinylbenzoate. 2-Succinylbenzoate + H2O <=> (1R,6R)-6-Hydroxy-2-succinylcyclohexa-2,4-diene-1-carboxylate (R04031, EC 4.2.1.113). Catalysed by o-succinylbenzoate synthase: menC (LGT36_005840), LGT36_013845.
5. 2-Succinylbenzoate <=> 2-Succinylbenzoyl-CoA. ATP + 2-Succinylbenzoate + CoA <=> AMP + Diphosphate + 2-Succinylbenzoyl-CoA (R04030, EC 6.2.1.26). Catalysed by o-succinylbenzoate---CoA ligase: LGT36_013830.
